Lreu_TMW1_112 (Lactobacillus_reuteri_MM41A_GEM): Carbohydrates and related molecules
Organism: Limosilactobacillus reuteri
4 reactions and 3 genes.
The model file names no subsystems; reactions are grouped by the subsystem or pathway that their identifiers have in BiGG, VMH, KEGG or MetaCyc, so a group may be only a fragment of its pathway.

- L-Glyceraldehyde + H+ + NADPH <=> Glycerol + NADP+ in the cytosol. alcohol dehydrogenase (L-glyceraldehyde to glycerol, NADP) (EC 1.1.1.372), encoded by HF82_RS09435. Rhea 38111, 38112; KEGG R10563; MetaNetX MNXR95710.
- L-Arabinose + H+ + NADPH <=> L-Arabinitol + NADP+ in the cytosol. arabinose reductase (EC 1.1.1.2, 1.1.1.21), encoded by HF82_RS09435. MetaNetX MNXR95911.
- 2 D-Glucose 1-phosphate => D-Glucose 1,6-bisphosphate + D-Glucose in the cytosol. glucose-1-phosphate phosphodismutase, encoded by HF82_RS09795. MetaNetX MNXR99845.
- Beta D glucose 6 phosphate <=> Beta D Glucose 1 phosphate in the cytosol. B phosphoglucomutase (EC 5.4.2.6), encoded by lp_0027_missing or HF82_RS09795. Rhea 20113, 20114; KEGG R02728; MetaNetX MNXR102549.

Genes: HF82_RS09435, HF82_RS09795, lp_0027_missing